Cysteine Metabolism in Acetonema longum DSM 6540
Subsystem of EMBL GEMs Acetonema longum DSM 6540, a genome-scale metabolic model of Acetonema longum DSM 6540. It holds 10 reactions and 14 genes.
The model file names no subsystems; reactions are grouped by the subsystem or pathway that their identifiers have in BiGG, VMH, KEGG or MetaCyc, so a group may be only a fragment of its pathway.

reaction | equation | compartment | EC | gene rule | PMID
AMPTASECG: Alanyl aminopeptidase (cys-gly) | Cys-Gly + H2O => L-Cysteine + Glycine | cytosol | 3.4.13.18 | WP_004097684.1 or WP_004099528.1 or WP_004573529.1 | -
CYSDS: Cysteine Desulfhydrase | L-Cysteine + H2O => Hydrogen sulfide + Ammonium + Pyruvate | cytosol | 4.4.1.8 | WP_004094187.1 or WP_004094253.1 or WP_004095328.1 | -
CYSS: Cysteine synthase | O-Acetyl-L-serine + Hydrogen sulfide => Acetate + L-Cysteine + H+ | cytosol | 2.5.1.65 | WP_004094184.1 or WP_004094222.1 | -
CYSDSF: Cysteine desulfurase | L-Cysteine => L-Alanine + Sulfur | cytosol | - | WP_004099528.1 | -
SADT2: Sulfate adenyltransferase | ATP + GTP + H2O + Sulfate => Adenosine 5'-phosphosulfate + GDP + Phosphate + Diphosphate | cytosol | 2.7.7.4 | WP_004094852.1 | -
ADSK: Adenylyl-sulfate kinase | Adenosine 5'-phosphosulfate + ATP => ADP + H+ + 3'-Phosphoadenylyl sulfate | cytosol | 2.7.1.25 | - | -
PAPSR: Phosphoadenylyl-sulfate reductase (thioredoxin) | 3'-Phosphoadenylyl sulfate + Reduced thioredoxin => 2 H+ + Adenosine 3',5'-bisphosphate + Sulfite + Oxidized thioredoxin | cytosol | 1.8.4.8 | WP_004096231.1 or WP_004098710.1 | -
BPNT: 3',5'-bisphosphate nucleotidase | H2O + Adenosine 3',5'-bisphosphate => AMP + Phosphate | cytosol | 3.1.3.7 | WP_004099250.1 | -
SERAT: Serine O-acetyltransferase | Acetyl-CoA + L-Serine <=> O-Acetyl-L-serine + CoA | cytosol | 2.3.1.30 | WP_004097705.1 | -
SLCYSS: O-acetyl-L-serine sulfhydrylase | O-Acetyl-L-serine + Thiosulfate => Acetate + S-Sulfo-L-cysteine | cytosol | 2.5.1.47 | WP_004096839.1 | -

Genes: WP_004097684.1, WP_004099528.1, WP_004573529.1, WP_004099250.1, WP_004094187.1, WP_004094253.1, WP_004095328.1, WP_004094184.1, WP_004094222.1, WP_004096231.1, WP_004098710.1, WP_004094852.1, WP_004097705.1, WP_004096839.1